GCA_900200035.1 (dienerlab/2026_strain_course): genome-scale metabolic model of an organism or community that the file does not name (continued)
- galactitol degradation: 4, 5
- L-alanine biosynthesis I: 4, 4
- bisabolene biosynthesis (engineered): 4, 2
- L-histidine degradation I: 4, 4
- 4-coumarate degradation (aerobic): 4, 14
- beta-D-glucuronide and D-glucuronate degradation: 4, 2
- D-arabinose degradation II: 4, 2
- CMP-3-deoxy-D-manno-octulosonate biosynthesis: 4, 5
- shikimate degradation I: 4, 4
- tetrahydrofolate biosynthesis II: 4, 2
- FUCDEGRA-NP: 4, 4
- L-lactaldehyde degradation (anaerobic): 4, 4
- L-arginine degradation VIII (arginine oxidase pathway): 4, 16
- L-arginine degradation IX (arginine:pyruvate transaminase pathway): 4, 16
- dTDP-D-desosamine biosynthesis: 4, 4
- dTDP-N-acetylthomosamine biosynthesis: 4, 6
- glycine betaine biosynthesis I (Gram-negative bacteria): 4, 14
- choline degradation I: 4, 14
- dibenzofuran degradation: 4, 1
- 2-hydroxybiphenyl degradation: 4, 1
- 2,2'-dihydroxybiphenyl degradation: 4, 1
- biphenyl degradation: 4, 1
- 4-hydroxyacetophenone degradation: 4, 13
- gibberellin inactivation I (2beta-hydroxylation): 4, 1
- factor 430 biosynthesis: 4, 2
- L-ascorbate degradation I (bacterial, anaerobic): 4, 10
- zymosterol biosynthesis: 4, 1
- phenyl adenosylcobamide biosynthesis from adenosylcobinamide-GDP: 4, 2
- 4-methylphenyl adenosylcobamide biosynthesis from adenosylcobinamide-GDP: 4, 2
- adenosylcobalamin biosynthesis from adenosylcobinamide-GDP II: 4, 2
- vanillin and vanillate degradation I: 4, 12
- vanillin and vanillate degradation II: 4, 12
- benzoyl-CoA degradation III (anaerobic): 4, 14
- two-component alkanesulfonate monooxygenase: 4, 4
- violaxanthin, antheraxanthin and zeaxanthin interconversion: 4, 1
- putrescine degradation II: 4, 14
- enterobacterial common antigen biosynthesis: 4, 3
- heptadecane biosynthesis: 4, 1
- alkane biosynthesis I: 4, 1
- BAI-PWY: 4, 2
- fructan biosynthesis: 3, 1
- tetrapyrrole biosynthesis II (from glycine): 3, 3
- oleandomycin activation/inactivation: 3, 20
- ATP biosynthesis: 3, 19
- arsenate detoxification I: 3, 32
- ethylene biosynthesis III (microbes): 3, 7
- polyphosphate metabolism: 3, 5
- NAD biosynthesis III (from nicotinamide): 3, 3
- aminopropylcadaverine biosynthesis: 3, 6
- lactate biosynthesis (archaea): 3, 16
- reductive monocarboxylic acid cycle: 3, 4
- gentisate degradation II: 3, 3
- acetate and ATP formation from acetyl-CoA I: 3, 8
- tetracenomycin C biosynthesis: 3, 10
- curacin A biosynthesis: 3, 10
- PWY-8328: 3, 1
- acetate conversion to acetyl-CoA: 3, 1
- L-alanine degradation II (to D-lactate): 3, 5
- L-glutamine biosynthesis I: 3, 1
- D-galactarate degradation II: 3, 17
- UDP-alpha-D-galactose biosynthesis: 3, 1
- citrate degradation: 3, 2
- L-threonine degradation II: 3, 7
- glycolate and glyoxylate degradation II: 3, 1
- ectoine biosynthesis: 3, 8
- dipicolinate biosynthesis: 3, 6
- assimilatory sulfate reduction II: 3, 3
- 5,6-dimethylbenzimidazole biosynthesis I (aerobic): 3, 4
- thiamine diphosphate biosynthesis II (Bacillus): 3, 2
- thiamine diphosphate biosynthesis I (E. coli): 3, 2
- ascorbate glutathione cycle: 3, 2
- L-homocysteine biosynthesis: 3, 4
- beta-alanine degradation II: 3, 9
- 4-aminobutanoate degradation I: 3, 15
- 4-aminobutanoate degradation II: 3, 17
- sucrose degradation VII (sucrose 3-dehydrogenase): 3, 4
- sucrose degradation I (sucrose phosphotransferase): 3, 4
- CMP-legionaminate biosynthesis I: 3, 2
- beta-(1,4)-mannan degradation: 3, 3
- beta-1,4-D-mannosyl-N-acetyl-D-glucosamine degradation: 3, 3
- PWY3O-1743: 3, 3
- L-cysteine degradation III: 3, 5
- 2,4-dinitrotoluene degradation: 3, 12
- pyruvate fermentation to propanoate II (acrylate pathway): 3, 5
- reductive acetyl coenzyme A pathway I (homoacetogenic bacteria): 3, 1
- formate assimilation into 5,10-methylenetetrahydrofolate: 3, 1
- ribose phosphorylation: 3, 3
- pseudouridine degradation: 3, 3
- D-galactonate degradation: 3, 6
- D-glucosaminate degradation: 3, 6
- L-leucine degradation IV (Stickland reaction): 3, 3
- L-valine degradation III (oxidative Stickland reaction): 3, 3
- PWY-8184: 3, 3
- L-leucine degradation V (oxidative Stickland reaction): 3, 3
- mono-trans, poly-cis decaprenyl phosphate biosynthesis: 3, 2
- L-histidine degradation II: 3, 3
- L-citrulline degradation: 3, 4
- aminopropanol phosphate biosynthesis II: 3, 7
- L-threonine biosynthesis: 3, 2
- 2,3-dihydroxybenzoate biosynthesis: 3, 6
- ribitol degradation: 3, 3
- CMP-8-amino-3,8-dideoxy-D-manno-octulosonate biosynthesis: 3, 4
- trehalose biosynthesis IV: 3, 2
- xylitol degradation: 3, 5
- L-tyrosine biosynthesis II: 3, 8
- L-tyrosine biosynthesis III: 3, 8
- nicotinate degradation III: 3, 3
- methylglyoxal degradation I: 3, 5
- L-idonate degradation: 3, 2
- N-acetylneuraminate and N-acetylmannosamine degradation II: 3, 2
- PYR-TO-BUT-NADPH: 3, 6
- L-lysine degradation IV: 3, 18
- thiamine diphosphate biosynthesis III (Staphylococcus): 3, 14
- 4-coumarate degradation (anaerobic): 3, 13
- trans-caffeate degradation (aerobic): 3, 13
- cyclohexanol degradation: 3, 11
- fucose degradation: 3, 9
- dTDP-N-acetylviosamine biosynthesis: 3, 3
- allantoin degradation to ureidoglycolate I (urea producing): 3, 1
- amygdalin and prunasin degradation: 3, 1
- glycine betaine biosynthesis II (Gram-positive bacteria): 3, 16
- gamma-hexachlorocyclohexane degradation: 3, 13
- resorcinol degradation: 3, 13
- 2,4,6-trichlorophenol degradation: 3, 13
- 4-aminophenol degradation: 3, 13
- gamma-resorcylate degradation II: 3, 13
- gamma-resorcylate degradation I: 3, 13
- L-lysine degradation VI: 3, 3
- biotin biosynthesis from 8-amino-7-oxononanoate I: 3, 4
- 3,8-divinyl-chlorophyllide a biosynthesis II (anaerobic): 3, 2
- heme b biosynthesis IV (Gram-positive bacteria): 3, 2
- L-sorbose degradation: 3, 4
- L-selenocysteine biosynthesis I (bacteria): 3, 3
- 4-nitrotoluene degradation II: 3, 11
- 2-amino-3-carboxymuconate semialdehyde degradation to 2-hydroxypentadienoate: 3, 9
- 4-amino-2-methyl-5-diphosphomethylpyrimidine biosynthesis: 3, 2
- proline to cytochrome bo oxidase electron transfer: 3, 12
- parathion degradation: 3, 1
- methyl parathion degradation: 3, 1
- paraoxon degradation: 3, 1
- chlorpyrifos degradation: 3, 1
- nonaprenyl diphosphate biosynthesis I: 3, 1
- plastoquinol-9 biosynthesis II: 3, 2
- menaquinol-8 biosynthesis: 3, 1
- menaquinol-9 biosynthesis: 3, 1
- menaquinol-6 biosynthesis: 3, 1
- menaquinol-4 biosynthesis I: 3, 1
- protein S-nitrosylation and denitrosylation: 3, 2
- thioredoxin pathway: 3, 1
- mupirocin biosynthesis: 3, 7
- glutathione-glutaredoxin redox reactions: 3, 0
- citrate lyase activation: 3, 6
- nitrogen fixation I (ferredoxin): 3, 4
- lipoate salvage II: 3, 1
- lipoate biosynthesis and incorporation II: 3, 1
- lipoate salvage I: 3, 1
- tRNA-uridine 2-thiolation and selenation (bacteria): 3, 5
- molybdopterin biosynthesis: 3, 5
- PPI-HYD: 2, 2
- cyanuric acid degradation II: 2, 2
- cyanuric acid degradation I: 2, 2
- NA-F0F1ATPSYN: 2, 19
- PI-ABC-TRANS: 2, 29
- arsenate detoxification III (mycothiol): 2, 19
- arsenate detoxification II: 2, 19
- molybdenum cofactor biosynthesis: 2, 21
- roxarsone degradation I: 2, 19
- L-glutamine degradation II: 2, 6
- cyanate degradation: 2, 5
- CO2 fixation into oxaloacetate (anaplerotic): 2, 5
- guadinomine B biosynthesis: 2, 3
- flavin biosynthesis IV (mammalian): 2, 1
- L-methionine degradation I (to L-homocysteine): 2, 1
- S-adenosyl-L-methionine biosynthesis: 2, 1
- spermine biosynthesis: 2, 2
- spermidine biosynthesis III: 2, 5
- adenosine nucleotides degradation III: 2, 2
- L-lactaldehyde degradation (aerobic): 2, 11
- L-malate degradation II: 2, 7
- L-serine degradation: 2, 1
- D-serine degradation: 2, 1
- 2-aminoethylphosphonate degradation I: 2, 3
- triethylamine degradation: 2, 3
- sulfoacetaldehyde degradation IV: 2, 3
- acetate and ATP formation from acetyl-CoA II: 2, 1
- sulfoacetaldehyde degradation I: 2, 5
- sulfolactate degradation II: 2, 5
- L-glutamate biosynthesis II: 2, 6
- L-glutamate degradation X: 2, 6
- 5-oxo-L-proline metabolism: 2, 3
- PWY-8189: 2, 2
- L-glutamate degradation VI (to pyruvate): 2, 3
- L-arabinose degradation III: 2, 15
- D-galacturonate degradation II: 2, 14
- D-glucuronate degradation II: 2, 14
- teichuronic acid biosynthesis (B. subtilis 168): 2, 2
- glycine degradation (Stickland reaction): 2, 5
- oxalate degradation III: 2, 4
- spermidine biosynthesis II: 2, 5
- PWY-6559-2: 2, 5
- grixazone biosynthesis: 2, 5
- L-methionine biosynthesis IV: 2, 5
- cremeomycin biosynthesis: 2, 5
- L-asparagine biosynthesis I: 2, 2
- L-glutamate degradation IX (via 4-aminobutanoate): 2, 2
- glutathione biosynthesis: 2, 3
- ophthalmate biosynthesis: 2, 3
- arginomycin biosynthesis: 2, 1
- blasticidin S biosynthesis: 2, 1
- dissimilatory sulfate reduction I (to hydrogen sufide)): 2, 2
- sulfite oxidation III: 2, 2
- selenate reduction: 2, 2
- putrescine biosynthesis I: 2, 7
- L-arginine degradation III (arginine decarboxylase/agmatinase pathway): 2, 7
- creatinine degradation II: 2, 3
- thiamine salvage I: 2, 2
- L-tryptophan degradation II (via pyruvate): 2, 1
- trans-cinnamoyl-CoA biosynthesis: 2, 1
- pyruvate fermentation to lactate: 2, 2
- vancomycin resistance I: 2, 1
- glycine biosynthesis IV: 2, 1
- mannitol degradation I: 2, 4
- 2-nitrobenzoate degradation II: 2, 1
- anthranilate degradation I (aerobic): 2, 1
- 3-oxoadipate degradation: 2, 8
- propanoyl CoA degradation I: 2, 1
- PWY3: 2, 3
- PWY-8120: 2, 7
- glycine biosynthesis I: 2, 1
- 4-hydroxy-2(1H)-quinolone biosynthesis: 2, 4
- glycerol degradation II: 2, 5
- glycerol degradation V: 2, 7
- phosphatidylcholine resynthesis via glycerophosphocholine: 2, 3
- PRPP biosynthesis: 2, 1
- RIB5PISOM-RXN-PWY: 2, 2
- GAPDHSYNEC-RXN-PWY: 2, 4
- L-glucose degradation: 2, 4
- gentisate degradation I: 2, 2
- guanine and guanosine salvage III: 2, 1
- 4-methylphenol degradation to protocatechuate: 2, 14
- polybrominated dihydroxylated diphenyl ethers biosynthesis: 2, 2
- spongiadioxin C biosynthesis: 2, 2
- mevalonate degradation: 2, 0
- S-methyl-5'-thioadenosine degradation II: 2, 1
- 2,3-dihydroxybenzoate degradation: 2, 12
- alginate degradation: 2, 2
- petrobactin biosynthesis: 2, 2
- shikimate degradation II: 2, 2
- D-arabitol degradation: 2, 7
- tetrahydrofolate salvage from 5,10-methenyltetrahydrofolate: 2, 2
- trans, trans-farnesyl diphosphate biosynthesis: 2, 1
- 4-aminobenzoate biosynthesis: 2, 6
- indole-3-acetate degradation II: 2, 1
- 3-dehydroquinate biosynthesis I: 2, 5
- L-arginine degradation XI: 2, 3
- fructose degradation: 2, 3
- dTDP-D-forosamine biosynthesis: 2, 2
- dTDP-3-acetamido-alpha-D-fucose biosynthesis: 2, 2
- dTDP-D-olivose, dTDP-D-oliose and dTDP-D-mycarose biosynthesis: 2, 2
- dTDP-L-olivose biosynthesis: 2, 2
- dTDP-L-mycarose biosynthesis: 2, 2
- dTDP-L-megosamine biosynthesis: 2, 2
- dTDP-4-O-demethyl-beta-L-noviose biosynthesis: 2, 2
- dTDP-D-beta-fucofuranose biosynthesis: 2, 2
- dTDP-3-acetamido-3,6-dideoxy-alpha-D-glucose biosynthesis: 2, 2
- dTDP-6-deoxy-alpha-D-allose biosynthesis: 2, 2
- dTDP-alpha-D-mycaminose biosynthesis: 2, 2
- dTDP-beta-L-4-epi-vancosamine biosynthesis: 2, 2
- dTDP-beta-L-digitoxose biosynthesis: 2, 2
- dTDP-D-ravidosamine and dTDP-4-acetyl-D-ravidosamine biosynthesis: 2, 2
- dTDP-L-daunosamine biosynthesis: 2, 2
- dTDP-sibirosamine biosynthesis: 2, 2
- (S,S)-butanediol degradation: 2, 2
- (S,S)-butanediol biosynthesis: 2, 2
- biotin biosynthesis from 8-amino-7-oxononanoate II: 2, 3
- biotin biosynthesis from 8-amino-7-oxononanoate III: 2, 3
- 8-amino-7-oxononanoate biosynthesis III: 2, 3
- indolmycin biosynthesis: 2, 4
- CDP-4-dehydro-3,6-dideoxy-D-glucose biosynthesis: 2, 1
- hydroxymethylpyrimidine salvage: 2, 2
- D-allose degradation: 2, 2
- L-rhamnose degradation III: 2, 5
- 2-aminophenol degradation: 2, 8
- Kdo transfer to lipid IVA I: 2, 1
- Kdo transfer to lipid IVA (P. putida): 2, 1
- Kdo transfer to lipid IVA (P. gingivalis): 2, 1
- Kdo transfer to lipid IVA (generic): 2, 1
- Kdo transfer to lipid IVA (Brucella): 2, 1
- Kdo transfer to lipid IVA (H. pylori): 2, 1
- (5R)-carbapenem carboxylate biosynthesis: 2, 5
- p-cumate degradation to 2-hydroxypentadienoate: 2, 2
- 4-toluenesulfonate degradation I: 2, 6
- 2-chloroacrylate degradation I: 2, 0
- formaldehyde oxidation V (bacillithiol-dependent): 2, 1
- formaldehyde oxidation III (mycothiol-dependent): 2, 1
- D-sorbitol degradation II: 2, 4
- mycothiol oxidation: 2, 1
- aminopropanol phosphate biosynthesis I: 2, 2
- urate conversion to allantoin II: 2, 2
- rhizobactin 1021 biosynthesis: 2, 4
- baumannoferrin biosynthesis: 2, 4
- vitamin E biosynthesis (tocopherols): 2, 1
- uracil degradation III: 2, 4
- candicidin biosynthesis: 2, 2
- NADPH to cytochrome c oxidase via plastocyanin: 2, 5
- acyl carrier protein metabolism: 2, 2
- FD-NADH-OXIDO: 2, 1
- NADH to cytochrome bo oxidase electron transfer II: 2, 26
- NADH to cytochrome bd oxidase electron transfer II: 2, 24
- nitrate reduction VIIIb (dissimilatory): 2, 25
- (Kdo)2-lipid A biosynthesis I: 2, 3
- nitrogen fixation II (flavodoxin): 2, 4
- demethylmenaquinol-9 biosynthesis: 2, 1
- demethylmenaquinol-8 biosynthesis I: 2, 1
- demethylmenaquinol-6 biosynthesis I: 2, 1
- demethylmenaquinol-4 biosynthesis: 2, 1
- 2-O-alpha-mannosyl-D-glycerate degradation: 2, 5
- glycolate and glyoxylate degradation III: 2, 0
- malonate degradation I (biotin-independent): 2, 4
- pyruvate to cytochrome bo oxidase electron transfer: 2, 9
- pyruvate to cytochrome bd oxidase electron transfer: 2, 7
- trehalose biosynthesis V: 2, 3
- phenazine-1-carboxylate biosynthesis: 2, 5
- diazepinomicin biosynthesis: 2, 5
- malonate degradation II (biotin-dependent): 2, 3
- bile acid 7alpha-dehydroxylation: 2, 2
- NADH repair (prokaryotes): 2, 1
- NADPH repair (prokaryotes): 2, 1
- pectin degradation I: 2, 3
- [2Fe-2S] iron-sulfur cluster biosynthesis: 2, 4
- bis(guanylyl molybdopterin) cofactor sulfurylation: 2, 4
- cytidylyl molybdenum cofactor sulfurylation: 2, 4
- L-alanine biosynthesis III: 2, 4
- bile acid 7beta-dehydroxylation: 2, 2
- BACTERIOFERRITIN-PWY: 1, 3
- dipyrromethane cofactor biosynthesis: 1, 1
- PWY-8421: 1, 19
- PWY-8422: 1, 19
- PWY-8423: 1, 19
- PWY2B4Q-9: 1, 19
- urea degradation II: 1, 1
- H2CO3-ANHYDRASE: 1, 4
- adenine and adenosine salvage VI: 1, 0
- methylglyoxal degradation VII: 1, 11
- D-malate degradation: 1, 1
- L-glutamate degradation I: 1, 2
- ethene biosynthesis IV (engineered): 1, 2
- L-glutamate biosynthesis III: 1, 6
- L-alanine biosynthesis II: 1, 2
- trans-4-hydroxy-L-proline degradation II: 1, 14
- L-lyxonate degradation: 1, 14
- D-xylose degradation V: 1, 14
- FeMo cofactor biosynthesis: 1, 1
- oxalate degradation IV: 1, 7
- UDP-alpha-D-glucuronate biosynthesis (from UDP-glucose): 1, 1
- phosphonoacetate degradation: 1, 1
- glycine biosynthesis III: 1, 11
- CMP-N-acetylneuraminate biosynthesis II (bacteria): 1, 1
- UDP-N-acetyl-D-galactosamine biosynthesis I: 1, 1
- desferrioxamine E biosynthesis: 1, 4
- desferrioxamine B biosynthesis: 1, 4
- bisucaberin biosynthesis: 1, 4
- PWY0-1601: 1, 4
- L-asparagine biosynthesis II: 1, 2
- PWY-8402: 1, 2
- beta-alanine biosynthesis III: 1, 1
- PWY-8419: 1, 4
- formate oxidation to CO2: 1, 3
- oxalate degradation VI: 1, 3
- roseoflavin biosynthesis: 1, 1
- PWY4: 1, 0
- L-arginine degradation IV (arginine decarboxylase/agmatine deiminase pathway): 1, 4
- putrescine biosynthesis II: 1, 4
- arginine dependent acid resistance: 1, 4
- D-cycloserine biosynthesis: 1, 1
- formaldehyde oxidation IV (thiol-independent): 1, 9
- creatinine degradation I: 1, 1
- putrescine biosynthesis III: 1, 3
- INDOLE-SALVAGE-PWY: 1, 1
- L-homophenylalanine biosynthesis: 1, 4
- PWY-8274: 1, 1
- N-methylpyrrolidone degradation: 1, 11
- nicotine degradation II (pyrrolidine pathway): 1, 13
- jadomycin biosynthesis: 1, 8
- nitrate reduction V (assimilatory): 1, 2
- thiosulfate oxidation I (to tetrathionate): 1, 2
- ergothioneine biosynthesis I (bacteria): 1, 2
- pyrimidine nucleobases salvage I: 1, 1
- type IV lipoteichoic acid biosynthesis (S. pneumoniae): 1, 2
- cell-surface glycoconjugate-linked phosphocholine biosynthesis: 1, 2
- prenylated FMNH2 biosynthesis: 1, 2
- phosphatidylcholine biosynthesis I: 1, 2
- cytidine-5'-diphosphate-glycerol biosynthesis: 1, 17
- D-tagatose degradation: 1, 2
- 5-nitroanthranilate degradation: 1, 1
- AC-BUT-COATRANS: 1, 3
- myo-inositol degradation II: 1, 2
- aldoxime degradation: 1, 1
- 4-chlorobenzoate degradation: 1, 1
- bisphenol A degradation: 1, 1
- 4-hydroxybenzoate biosynthesis II (bacteria): 1, 1
- phenolphthiocerol biosynthesis: 1, 1
- p-HBAD biosynthesis: 1, 1
- polybrominated phenols biosynthesis: 1, 1
- CMP-2-keto-3-deoxy-D-glycero-D-galacto-nononate biosynthesis: 1, 1
- UDP-alpha-D-galacturonate biosynthesis I (from UDP-D-glucuronate): 1, 1
- UDP-beta-L-arabinose biosynthesis I (from UDP-alpha-D-xylose): 1, 1
- acinetobactin biosynthesis: 1, 1
- anguibactin biosynthesis: 1, 1
- vanchrobactin biosynthesis: 1, 1
- myxochelin A and B biosynthesis: 1, 1
- succinoglycan biosynthesis: 1, 1
- Salmonella enterica serotype O:4 O antigen biosynthesis (group B1): 1, 1
- Salmonella enterica serotype O:8 O antigen biosynthesis: 1, 1
- Salmonella enterica serotype O:9 O antigen biosynthesis: 1, 1
- Salmonella enterica serotype O:3,10 O antigen biosynthesis: 1, 1
- Salmonella enterica serotype O:9,46 O antigen biosynthesis: 1, 1
- Salmonella enterica serotype O:2 O antigen biosynthesis: 1, 1
- Salmonella enterica serotype O:9,46,27 O antigen biosynthesis: 1, 1
- Porphyromonas gingivalis O-LPS antigen biosynthesis: 1, 1
- geranyl diphosphate biosynthesis: 1, 1
- taurine degradation III: 1, 1
- vitamin B6 degradation: 1, 2
- bacilysin biosynthesis: 1, 4
- chloramphenicol biosynthesis: 1, 3
- salicylate biosynthesis I: 1, 2
- 3-dimethylallyl-4-hydroxybenzoate biosynthesis: 1, 4
- D-gluconate degradation: 1, 1
- thiosulfate disproportionation IV (rhodanese): 1, 4
- geranylgeranyl diphosphate biosynthesis: 1, 1
- ferulate degradation: 1, 2
- L-arabinose degradation V: 1, 1
- phenylethylamine degradation II: 1, 13
- styrene degradation: 1, 13
- phenylethanol degradation: 1, 13
- phenylacetate degradation II (anaerobic): 1, 1
- 3-chlorobenzoate degradation III (via gentisate): 1, 1
- salicylate degradation IV: 1, 1
- catechol degradation to 2-hydroxypentadienoate II: 1, 11
- protocatechuate degradation III (para-cleavage pathway): 1, 11
- 4-amino-3-hydroxybenzoate degradation: 1, 11
- phenylmercury acetate degradation: 1, 4
- L-ascorbate biosynthesis III: 1, 3
- 2-keto-L-gulonate biosynthesis: 1, 3
- D-altritol and galactitol degradation: 1, 1
- D-galactose degradation II: 1, 0
- naphthalene degradation (aerobic): 1, 10
- carbaryl degradation: 1, 10
- D-arabinose degradation IV: 1, 1
- gallate biosynthesis: 1, 1
- 8-amino-7-oxononanoate biosynthesis II: 1, 2
- gallate degradation II: 1, 0
- limonene degradation III (to perillate): 1, 2
- Kdo transfer to lipid IVA II: 1, 1
- Kdo transfer to lipid IVA (Vibrio cholerae serogroup O1 El Tor): 1, 1
- lactose degradation II: 1, 10
- isopenicillin N biosynthesis: 1, 1
- nylon-6 oligomer degradation: 1, 10
- adenosylcobinamide-GDP salvage from assorted adenosylcobamides: 1, 1
- fluoroacetate degradation: 1, 0
- butachlor degradation: 1, 0
- taurine degradation IV: 1, 1
- clavulanate biosynthesis: 1, 2
- dibenzo-p-dioxin degradation: 1, 1
- 2-isopropylphenol degradation: 1, 1
- 4-aminobenzoate biosynthesis II: 1, 3
- benzoyl-CoA degradation II (anaerobic): 1, 4
- toluene degradation to benzoyl-CoA (anaerobic): 1, 3
- trimethylamine degradation: 1, 1
- PWY-8292: 1, 1
- GDP-D-glycero-alpha-D-manno-heptose biosynthesis: 1, 2
- taurine degradation I: 1, 1
- dibenzothiophene desulfurization: 1, 3
- 3-amino-5-hydroxybenzoate biosynthesis: 1, 1
- urate conversion to allantoin I: 1, 1
- urate conversion to allantoin III: 1, 1
- pyoverdine I biosynthesis: 1, 3
- ectoine degradation: 1, 3
- sulfoacetaldehyde degradation II: 1, 5
- 3-methylthiopropanoate biosynthesis: 1, 1
- bryostatin biosynthesis: 1, 3
- pederin biosynthesis: 1, 3
- PWY-8438: 1, 3
- arsenate detoxification III: 1, 5
- L-glutamate biosynthesis V: 1, 1
- acyl-CoA hydrolysis: 1, 3
- 2-chlorobenzoate degradation: 1, 1
- photosynthesis light reactions: 1, 1
- PWY-8275: 1, 0
- PYR-ACCOA-FROX: 1, 0
- acyl carrier protein activation: 1, 1
- very long chain fatty acid biosynthesis I: 1, 4
- queuosine biosynthesis: 1, 1
- queuosine biosynthesis II (queuine salvage): 1, 1
- queuosine biosynthesis III (queuosine salvage): 1, 1
- sterol biosynthesis (methylotrophs): 1, 1
- lipoate biosynthesis and incorporation III (Bacillus): 1, 1
- lipoate biosynthesis and incorporation I: 1, 1
- beta myrcene degradation: 1, 10
- Escherichia coli serotype O:86 O antigen biosynthesis: 1, 1
- Escherichia coli serotype O:104 O antigen biosynthesis: 1, 1
- Escherichia coli serotype O:9a O antigen biosynthesis: 1, 1
- Escherichia coli serotype O:77/Salmonella enterica serotype O:6,14 O antigen biosynthesis: 1, 1
- Salmonella enterica serotype O:18 O antigen biosynthesis: 1, 1
- Salmonella enterica serotype O:6,7 O antigen biosynthesis: 1, 1
- Escherichia coli serotype O:15 O antigen biosynthesis: 1, 1
- Escherichia coli serotype O:7 O antigen biosynthesis: 1, 1
- Escherichia coli serotype O:8 O antigen biosynthesis: 1, 1
- Escherichia coli serotype O:55/Salmonella enterica serotype O:50 O antigen biosynthesis: 1, 1
- Escherichia coli serotype O:56 O antigen biosynthesis: 1, 1
- Escherichia coli serotype O:107 O antigen biosynthesis: 1, 1
- Escherichia coli serotype O:117 O antigen biosynthesis: 1, 1
- Escherichia coli serotype O:111/Salmonella enterica serotype O:35 O antigen biosynthesis: 1, 1
- Escherichia coli serotype O:128 O antigen biosynthesis: 1, 1
- Escherichia coli serotype O:157/Salmonella enterica serotype O:30 O antigen biosynthesis: 1, 1
- Escherichia coli serotype O:152 O antigen biosynthesis: 1, 1
- Salmonella enterica serotype O:13 O antigen biosynthesis: 1, 1
- Escherichia coli serotype O:127 O antigen biosynthesis: 1, 1
- Shigella boydii serotype 6 O antigen biosynthesis: 1, 1
- Escherichia coli serotype O:169 O antigen biosynthesis: 1, 1
- Escherichia coli serotype O:183/Shigella boydii serotype O:10 O antigen biosynthesis: 1, 1
- Escherichia coli serotype O:21/Salmonella enterica serotype O:38 O antigen biosynthesis: 1, 1
- Salmonella enterica serotype O:39 O antigen biosynthesis: 1, 1
- Escherichia coli serotype O:71/Salmonella enterica serotype O:28ac O antigen biosynthesis: 1, 1
- Escherichia coli serotype O:51/Salmonella enterica serotype O:57 O antigen biosynthesis: 1, 1
- Escherichia coli serotype O:177 O antigen biosynthesis: 1, 1
- Escherichia coli serotype O:9 O antigen biosynthesis: 1, 1
- Escherichia coli serotype O:2 O antigen biosynthesis: 1, 1
- Escherichia coli serotype O:50 O antigen biosynthesis: 1, 1
- Escherichia coli serotype O:149/Shigella boydii serotype O1 O antigen biosynthesis: 1, 1
- Escherichia coli serotype O:52 O antigen biosynthesis: 1, 1
- Escherichia coli serotype O:49 O antigen biosynthesis: 1, 1
- H. pylori 26695 O-antigen biosynthesis: 1, 1
- hydrogen production V: 1, 5
- L-galactonate degradation: 1, 1
- lipid A-core biosynthesis (E. coli K-12): 1, 1
- lipid A-core biosynthesis (Salmonella): 1, 1
- creatinine degradation III: 1, 1
- CMP-pseudaminate biosynthesis: 1, 3
- 8-oxo-(d)GTP detoxification I: 1, 3
- octaprenyl diphosphate biosynthesis: 1, 1
- malonate decarboxylase activation: 1, 3
- acetoin degradation: 1, 2
- all-trans-decaprenyl diphosphate biosynthesis: 1, 1
- L-arginine degradation VII (arginase 3 pathway): 1, 1
- L-ornithine degradation I (L-proline biosynthesis): 1, 1
- L-proline biosynthesis II (from arginine): 1, 1
- L-malate degradation I: 1, 2
- fructoselysine and psicoselysine degradation: 1, 1
- fructosyllysine and glucosyllysine metabolism: 1, 1
- nitrate reduction I (denitrification): 1, 6
- nitrate reduction VII (denitrification): 1, 6
- nitrate reduction III (dissimilatory): 1, 6
- nitrate reduction VIII (dissimilatory): 1, 6
- 4-toluenecarboxylate degradation: 1, 2
- L-carnitine degradation I: 1, 2
- validamycin biosynthesis: 1, 4
- D-threitol degradation: 1, 4
- L-threitol degradation: 1, 4
- erythritol degradation II: 1, 4
- erythritol degradation I: 1, 4
- D-apionate degradation II (RLP decarboxylase): 1, 4
- D-apionate degradation I (xylose isomerase family decarboxylase): 1, 4
- dimethylsulfoniopropanoate biosynthesis III (algae and phytoplankton): 1, 4
- cellulose biosynthesis: 1, 4
- acetate formation from acetyl-CoA (succinate): 1, 1
- dimethyl sulfoxide degradation: 1, 9
- INULIN-DEGRADATION: 1, 1
- phosphatidylinositol biosynthesis I (bacteria): 1, 1
- di-myo-inositol phosphate biosynthesis: 1, 1
- mycothiol biosynthesis: 1, 1
- arsenite oxidation I (respiratory): 1, 4
- arsenite to oxygen electron transfer (via azurin): 1, 4
- PWY1: 1, 4
- choline degradation III: 1, 3
- 5,6-dimethylbenzimidazole biosynthesis II (anaerobic): 1, 1
- PWY-8095: 1, 1
- PWY-8096: 1, 1
- PWY-8097: 1, 1
- sulfoquinovose degradation I: 1, 1
- sulfoquinovose degradation VI: 1, 1
- PWY-8431: 1, 0
- NA-TRANSLOCATING-RNF: 1, 3
- (1,4)-beta-D-xylan degradation: 1, 11
- D-lactate to cytochrome bo oxidase electron transfer: 1, 7
- SKATOLE-PWY-GS: 1, 3

Biomass reaction Bacterial Gram-negative biomass reaction: 34.9229 H2O + 0.00338811 TPP + 0.00338811 Riboflavin + 0.00729445 Fe2+ + 0.00729445 fe3 + 40.1655 ATP + 0.00338811 NAD + 0.00338811 GSH + 0.00338811 NADP + 0.249808 L-Glutamate + 0.249808 L-Glutamine + 0.00338811 CoA + 0.136423 UTP + 0.00338811 FAD + 0.00338811 Pyridoxal phosphate + 0.145888 L-Methionine + 0.00338811 S-Adenosyl-L-methionine + 0.204842 L-Serine + 0.487625 L-Alanine + 0.00338811 Heme + 0.203372 GTP + 0.228824 L-Aspartate + 0.581552 Glycine + 0.325749 L-Lysine + 0.228824 L-Asparagine + 0.00729445 Sulfate + 0.280784 L-Arginine + 0.126318 CTP + 0.00338811 Putrescine + 0.0539585 L-Tryptophan + 0.175865 L-Phenylalanine + 0.130899 L-Tyrosine + 0.240815 L-Threonine + 0.0869331 L-Cysteine + 0.00338811 Tetrahydrofolate + 0.00338811 10-Formyltetrahydrofolate + 0.00338811 5-Methyltetrahydrofolate + 0.427671 L-Leucine + 0.0246833 dATP + 0.0899308 L-Histidine + 0.401691 L-Valine + 0.209839 L-Proline + 0.0254861 dCTP + 0.0254861 dGTP + 0.00338811 Spermidine + 0.0246833 TTP + 0.275788 L-Isoleucine + 0.00338811 Siroheme + 0.00338811 Calomide + 0.00729445 Cl- + 0.013799 Bactoprenyl diphosphate + 0.00729445 Co2+ + 0.00729445 Mn2+ + 0.00729445 Zn2+ + 0.00338811 ACP + 0.00729445 Ca2+ + 0.00729445 Cu2+ + 0.00729445 K+ + 0.00338811 Menaquinone 8 + 0.00338811 2-Demethylmenaquinone 8 + 0.00729445 Mg + 0.0104044 Phosphatidylglycerol dioctadecanoyl + 0.0104044 phosphatidylethanolamine dioctadecanoyl + 0.0104044 Diisoheptadecanoylphosphatidylethanolamine + 0.0104044 Dianteisoheptadecanoylphosphatidylethanolamine + 0.0104044 Diisoheptadecanoylphosphatidylglycerol + 0.0104044 Dianteisoheptadecanoylphosphatidylglycerol + 0.0104044 Stearoylcardiolipin (B. subtilis) + 0.0104044 Isoheptadecanoylcardiolipin (B. subtilis) + 0.0104044 Anteisoheptadecanoylcardiolipin (B. subtilis) + 0.013799 core oligosaccharide lipid A + 0.013799 Peptidoglycan polymer (n subunits) => 0.731928 PPi + 39.9927 Phosphate + 40 H+ + 40 ADP + 0.00338811 Dimethylbenzimidazole + 0.00338811 Cobinamide + 0.00338811 apo-ACP + 0.013799 Peptidoglycan polymer (n-1 subunits) + Biomass